One subsystem of AGORA2 Klebsiella pneumoniae subsp pneumoniae KPNIH16, a genome-scale metabolic model of Klebsiella pneumoniae subsp pneumoniae KPNIH16, version 2.01: 8 reactions and 18 genes.
Reactions are grouped by the subsystem they have in other AGORA2 strains.

1. L-ascorbate 6-phosphate lactonase, EC 3.1.1.-
   L-ascorbate-6-phosphate + H2O -> 3-keto-L-gulonate-6-phosphate + H+  (cytoplasm)
   Genes: KPNIH16_RS12035

2. 2,5-diketo-D-gluconate reductase (NADPH)
   2,5-diketo-D-gluconate + H+ + NADPH <-> 5-Dehydro-D-gluconate + NADP+  (cytoplasm)
   Genes: WP_002908287.1 or WP_002908285.1

3. galactarate dehydratase, EC 4.2.1.42
   D-Galactarate -> 5-Dehydro-4-deoxy-D-glucarate + H2O  (cytoplasm)
   Genes: KPNIH16_RS25220 or WP_004152487.1 or KPNIH16_RS06140 or KPNIH16_RS01385 or KPNIH16_RS01360 or WP_002883303.1 or KPNIH16_RS00785

4. 5-dehydro-4-deoxyglucarate aldolase, EC 4.1.2.20
   5-Dehydro-4-deoxy-D-glucarate -> 2-Hydroxy-3-oxopropanoate + Pyruvate  (cytoplasm)
   Genes: KPNIH16_RS25210

5. 2-dehydro-3-deoxyglucarate aldolase (EC 4.1.2.20)
   2-Hydroxy-3-oxopropanoate + Pyruvate <-> 2-Dehydro-3-deoxy-D-glucarate  (cytoplasm)
   Genes: KPNIH16_RS25210

6. glucarate dehydratase, EC 4.2.1.40
   D-glucarate(2-) -> 5-Dehydro-4-deoxy-D-glucarate + H2O  (cytoplasm)
   Genes: WP_002915224.1 or WP_002915223.1 or KPNIH16_RS19635 or WP_002886970.1 or WP_002892496.1

7. D-glucarate hydro-lyase, EC 4.2.1.40
   D-glucarate(2-) -> 2-Dehydro-3-deoxy-D-glucarate + H2O  (cytoplasm)
   Genes: WP_002915223.1 or WP_002915224.1 or KPNIH16_RS19635 or WP_002892496.1 or WP_002886970.1

8. L-Gulono-1,4-lactone lactonohydrolase
   L-gulono-1,4-lactone + H2O <-> L-gulonate + H+  (cytoplasm)
   Genes: WP_002889433.1 or WP_002910438.1

Subsystem: Ascorbate and aldarate metabolism